Generated by homology with MetaCyc database (JunGeng/Microbiota-D3): glycolysis V (Pyrococcus)
Organism: Ruminococcus bromii
6 reactions and 8 genes.

1. fructose-bisphosphate aldolase;fructose-1,6-bisphosphate aldolase;D-fructose-1,6-bisphosphate D-glyceraldehyde-3-phosphate-lyase (glycerone-phosphate-forming);fructose bisphosphate aldolase;D-fructose 1,6-bisphosphate aldolase, EC 4.1.2.13
   beta-D-fructose 1,6-bisphosphate ⇌ glycerone phosphate + D-glyceraldehyde 3-phosphate  (system)
   Genes: WP_092978999.1
   Rhea 14732; KEGG R01068

2. triose phosphate isomerase;D-glyceraldehyde-3-phosphate aldose-ketose-isomerase;triosephosphate isomerase;triose-phosphate isomerase, EC 5.3.1.1
   D-glyceraldehyde 3-phosphate ⇌ glycerone phosphate  (system)
   Genes: WP_092973848.1 or WP_092973851.1
   Rhea 18588; KEGG R01015

3. 2,3-bisphosphoglycerate-independent phosphoglycerate mutase;2,3-bisphosphoglycerate-dependent phosphoglycerate mutase;cofactor-independent phosphoglycerate mutase, EC 5.4.2.12
   2-phospho-D-glycerate ⇌ 3-phospho-D-glycerate  (system)
   Genes: WP_092973747.1 or WP_092973842.1
   Rhea 15904; KEGG R01518

4. enolase;phosphoglycerate enolase;phosphopyruvate hydratase, EC 4.2.1.11
   2-phospho-D-glycerate ⇌ phosphoenolpyruvate + H2O  (system)
   Genes: WP_092974938.1
   Rhea 10167; KEGG R00658

5. pyruvate kinase, EC 2.7.1.40
   ADP + phosphoenolpyruvate + H+ → ATP + pyruvate  (system)
   Genes: WP_092978010.1
   Rhea 18157; KEGG R00200

6. phosphohexose isomerase;phosphoglucose isomerase;glucose-6-phosphate isomerase;Glucose-6-phosphate isomerase;glucose 6-phosphate isomerase, EC 5.3.1.9
   D-glucose-6-phosphate ⇌ beta-D-fructofuranose 6-phosphate  (system)
   Genes: WP_092976013.1
   Rhea 11819; KEGG R00771

Genes: WP_092978999.1, WP_092973747.1, WP_092973842.1, WP_092974938.1, WP_092973848.1, WP_092973851.1, WP_092976013.1, WP_092978010.1